# Nicotinate and nicotinamide metabolism - Escherichia coli O7:K1 IAI39 (ExPEC)
KEGG pathway ect00760
Organism: Escherichia coli O7:K1 IAI39 (ExPEC) (Prokaryotes > Bacteria > Enterobacteria > Escherichia)
Genes are placed on KEGG's reference pathway by orthology. The organism may not use every step.
Class: Metabolism > Metabolism of cofactors and vitamins

[NAD biosynthesis, aspartate => quinolinate => NAD (module M00115, complete in this genome)]
(1) L-Aspartate => Iminoaspartate. L-Aspartate + Oxygen <=> Iminoaspartate + Hydrogen peroxide (R00481, EC 1.4.3.16). Catalysed by L-aspartate oxidase: nadB (ECIAI39_2779).
(2) Iminoaspartate => Quinolinate. Quinolinate + 2 H2O + Orthophosphate <=> Iminoaspartate + Glycerone phosphate (R04292, EC 2.5.1.72). Catalysed by quinolinate synthase: nadA (ECIAI39_0718).
(3) Quinolinate => Nicotinate D-ribonucleotide. Nicotinate D-ribonucleotide + Diphosphate + CO2 <=> Quinolinate + 5-Phospho-alpha-D-ribose 1-diphosphate (R03348, EC 2.4.2.19). Catalysed by nicotinate-nucleotide pyrophosphorylase (carboxylating): nadC (ECIAI39_0109).
(4) Nicotinate D-ribonucleotide <=> Deamino-NAD+. ATP + Nicotinate D-ribonucleotide <=> Diphosphate + Deamino-NAD+ (R03005, EC 2.7.7.1, 2.7.7.18). Catalysed by nicotinate-nucleotide adenylyltransferase: nadD (ECIAI39_0614); HTH-type transcriptional regulator, transcriptional repressor of NAD biosynthesis genes: nadR (ECIAI39_4922).
(5) Deamino-NAD+ => NAD+. ATP + Deamino-NAD+ + Ammonia <=> AMP + Diphosphate + NAD+ (R00189, EC 6.3.1.5). Catalysed by NAD+ synthase: nadE (ECIAI39_1314).

[Further reactions]
- Succinate semialdehyde => Succinate. Succinate semialdehyde + NAD+ + H2O <=> Succinate + NADH + H+ (R00713, EC 1.2.1.16, 1.2.1.24). Catalysed by succinate-semialdehyde dehydrogenase / glutarate-semialdehyde dehydrogenase: gabD (ECIAI39_2847); succinate-semialdehyde dehydrogenase: yneI (ECIAI39_1789).
- Succinate semialdehyde => Succinate. Succinate semialdehyde + NADP+ + H2O <=> Succinate + NADPH + H+ (R00714, EC 1.2.1.16, 1.2.1.79). Catalysed by succinate-semialdehyde dehydrogenase / glutarate-semialdehyde dehydrogenase: gabD; succinate-semialdehyde dehydrogenase: yneI.
- Nicotinate D-ribonucleotide <=> Nicotinate. Nicotinate D-ribonucleotide + Diphosphate + ADP + Orthophosphate <=> Nicotinate + 5-Phospho-alpha-D-ribose 1-diphosphate + ATP + H2O + H+ (R01724, EC 6.3.4.21). Catalysed by nicotinate phosphoribosyltransferase: pncB (ECIAI39_2216).
- Nicotinate D-ribonucleotide => Nicotinate D-ribonucleoside. Nicotinate D-ribonucleotide + H2O <=> Nicotinate D-ribonucleoside + Orthophosphate (R03346, EC 3.1.3.5). Catalysed by 5'-nucleotidase: nagD (ECIAI39_0632); 5'/3'-nucleotidase: surE (ECIAI39_2933).
- Nicotinate D-ribonucleoside <=> Nicotinate. Nicotinate D-ribonucleoside + Orthophosphate <=> Nicotinate + alpha-D-Ribose 1-phosphate + H+ (R02295, EC 2.4.2.1). Catalysed by purine-nucleoside phosphorylase: xapA (ECIAI39_2550); purine-nucleoside phosphorylase: deoD (ECIAI39_4916).
- Deamino-NAD+ => Nicotinate D-ribonucleotide. Deamino-NAD+ + H2O <=> AMP + Nicotinate D-ribonucleotide (R03004, EC 3.6.1.22, 3.6.1.9). Catalysed by NAD+ diphosphatase: nudC (ECIAI39_4386); nucleoside triphosphate diphosphatase: mazG (ECIAI39_3200).
- Nicotinamide => Nicotinate. Nicotinamide + H2O <=> Nicotinate + Ammonia (R01268, EC 3.5.1.19). Catalysed by nicotinamidase/pyrazinamidase: pncA (ECIAI39_1287).
- NAD+ => Nicotinamide D-ribonucleotide. NAD+ + H2O <=> AMP + Nicotinamide D-ribonucleotide (R00103, EC 3.6.1.22, 3.6.1.9). Catalysed by NAD+ diphosphatase: nudC; nucleoside triphosphate diphosphatase: mazG.
- Nicotinamide D-ribonucleotide <=> NAD+. ATP + Nicotinamide D-ribonucleotide <=> Diphosphate + NAD+ (R00137, EC 2.7.7.1, 2.7.7.18). Catalysed by nicotinate-nucleotide adenylyltransferase: nadD; HTH-type transcriptional regulator, transcriptional repressor of NAD biosynthesis genes: nadR.
- NAD+ => NADP+. ATP + NAD+ <=> ADP + NADP+ (R00104, EC 2.7.1.23). Catalysed by NAD+ kinase: yfjB (ECIAI39_2818).
- NAD+ <=> NADP+. NADPH + NAD+ <=> NADP+ + NADH (R00112, EC 1.6.1.1). Catalysed by NAD(P) transhydrogenase: sthA (ECIAI39_3027).
- NAD+ => Nicotinamide. NAD+ + Histone N6-acetyl-L-lysine + H2O <=> Nicotinamide + Histone-L-lysine + O-Acetyl-ADP-ribose + H+ (R10633, EC 2.3.1.286). Catalysed by NAD-dependent protein deacetylase/lipoamidase: cobB (ECIAI39_2040).
- NAD+ => Nicotinamide. NAD+ + Protein N6-acetyl-L-lysine + H2O <=> Nicotinamide + Protein lysine + O-Acetyl-ADP-ribose + H+ (R10634, EC 2.3.1.286). Catalysed by NAD-dependent protein deacetylase/lipoamidase: cobB.
- NAD+ <=> NADP+. NADPH + NAD+ + H+ <=> NADP+ + NADH + H+ (R13176, EC 7.1.1.1). Catalysed by proton-translocating NAD(P)+ transhydrogenase subunit alpha: pntA (ECIAI39_1455); proton-translocating NAD(P)+ transhydrogenase subunit beta: pntB (ECIAI39_1456).
- Nicotinamide D-ribonucleotide => Nicotinate D-ribonucleotide. Nicotinamide D-ribonucleotide + H2O <=> Nicotinate D-ribonucleotide + Ammonia (R02322, EC 3.5.1.42). Catalysed by nicotinamide-nucleotide amidase: ygaD (ECIAI39_2886).
- Nicotinamide D-ribonucleotide => Nicotinamide-beta-riboside. Nicotinamide D-ribonucleotide + H2O <=> Nicotinamide-beta-riboside + Orthophosphate (R02323, EC 3.1.3.5). Catalysed by 5'-nucleotidase: nagD; 5'/3'-nucleotidase: surE.
- Nicotinamide-beta-riboside <=> Nicotinamide. Nicotinamide-beta-riboside + Orthophosphate <=> Nicotinamide + alpha-D-Ribose 1-phosphate (R02294, EC 2.4.2.1). Catalysed by purine-nucleoside phosphorylase: xapA; purine-nucleoside phosphorylase: deoD.
- Nicotinamide-beta-riboside => Nicotinamide D-ribonucleotide. ATP + Nicotinamide-beta-riboside <=> ADP + Nicotinamide D-ribonucleotide (R02324, EC 2.7.1.22). Catalysed by HTH-type transcriptional regulator, transcriptional repressor of NAD biosynthesis genes: nadR.

[Modules complete in this genome]
- NAD biosynthesis, aspartate => quinolinate => NAD (M00115)
